Fatty acid biosynthesis (unsaturated) in Homo sapiens
Subsystem of model (SysBioChalmers/EnzymeConstrained_humanModels), a genome-scale metabolic model of Homo sapiens. It holds 32 reactions and 11 genes.

1. HMR_2305, EC 2.3.1.199
   H+ + malonyl-CoA + oleoyl-CoA → 3-oxo-11-cis-eicosenoyl-CoA + CO2 + CoA  (cytosol)
   Genes: ELOVL5 or ELOVL1 or ELOVL7 or ELOVL6 or ELOVL2
   Evidence: PMID 10970790

2. HMR_2307, EC 1.1.1.330
   3-oxo-11-cis-eicosenoyl-CoA + H+ + NADPH → 3(S)-hydroxy-11-cis-eicosenoyl-CoA + NADP+  (cytosol)
   Genes: HSD17B12
   Evidence: PMID 10970790

3. HMR_2309, EC 4.2.1.134
   3(S)-hydroxy-11-cis-eicosenoyl-CoA → H2O + trans,cis-2,11-eicosadienoyl-CoA  (cytosol)
   Genes: HACD3 or HIGD2A or HACD1 or HACD2
   Evidence: PMID 10970790

4. HMR_2311, EC 1.3.1.93
   H+ + NADPH + trans,cis-2,11-eicosadienoyl-CoA → (11Z)-eicosenoyl-CoA + NADP+  (cytosol)
   Genes: TECR
   Evidence: PMID 10970790

5. HMR_2315, EC 2.3.1.199
   (11Z)-eicosenoyl-CoA + H+ + malonyl-CoA → 3-oxo-13cis-docosenoyl-CoA + CO2 + CoA  (cytosol)
   Genes: ELOVL5 or ELOVL1 or ELOVL7 or ELOVL6 or ELOVL2
   Evidence: PMID 10970790

6. HMR_2317, EC 1.1.1.330
   3-oxo-13cis-docosenoyl-CoA + H+ + NADPH → 3(S)-hydroxy-13-cis-docosenoyl-CoA + NADP+  (cytosol)
   Genes: HSD17B12
   Evidence: PMID 10970790

7. HMR_2319, EC 4.2.1.134
   3(S)-hydroxy-13-cis-docosenoyl-CoA → H2O + trans,cis-2,13-docosadienoyl-CoA  (cytosol)
   Genes: HACD3 or HIGD2A or HACD1 or HACD2
   Evidence: PMID 10970790

8. HMR_2321, EC 1.3.1.93
   H+ + NADPH + trans,cis-2,13-docosadienoyl-CoA → (13Z)-docosenoyl-CoA + NADP+  (cytosol)
   Genes: TECR
   Evidence: PMID 10970790

9. HMR_2324, EC 2.3.1.199
   (13Z)-docosenoyl-CoA + H+ + malonyl-CoA → 3-oxo-cis-15-tetracosaenoyl-CoA + CO2 + CoA  (cytosol)
   Genes: ELOVL5 or ELOVL1 or ELOVL7 or ELOVL6 or ELOVL2
   Evidence: PMID 10970790

10. HMR_2326, EC 1.1.1.330
   3-oxo-cis-15-tetracosaenoyl-CoA + H+ + NADPH → 3(S)-hydroxy-cis-15-tetracosaenoyl-CoA + NADP+  (cytosol)
   Genes: HSD17B12
   Evidence: PMID 10970790

11. HMR_2328, EC 4.2.1.134
   3(S)-hydroxy-cis-15-tetracosaenoyl-CoA → H2O + trans,cis-2,15-tetracosadienoyl-CoA  (cytosol)
   Genes: HACD3 or HIGD2A or HACD1 or HACD2
   Evidence: PMID 10970790

12. HMR_2330, EC 1.3.1.93
   H+ + NADPH + trans,cis-2,15-tetracosadienoyl-CoA → (15Z)-tetracosenoyl-CoA + NADP+  (cytosol)
   Genes: TECR
   Evidence: PMID 10970790

13. Very-Long-Chain 3-Oxoacyl Coenzyme A Synthase, EC 2.3.1.199
   (15Z)-tetracosenoyl-CoA + H+ + malonyl-CoA → 3-oxo-hexacosenoyl-CoA + CO2 + CoA  (cytosol)
   Genes: ELOVL5 or ELOVL1 or ELOVL7 or ELOVL6 or ELOVL2
   Evidence: PMID 10970790

14. Very-Long-Chain 3-Oxoacyl Coenzyme A Reductase, EC 1.1.1.330
   3-oxo-hexacosenoyl-CoA + H+ + NADPH → 3(S)-hydroxy-hexacosenoyl-CoA + NADP+  (cytosol)
   Genes: HSD17B12
   Evidence: PMID 10970790

15. Very-Long-Chain (3R)-3-Hydroxyacyl Coenzyme A Dehydratase, EC 4.2.1.134
   3(S)-hydroxy-hexacosenoyl-CoA → H2O + trans,cis-2,17-hexacosadienoyl-CoA  (cytosol)
   Genes: HACD3 or HIGD2A or HACD1 or HACD2
   Evidence: PMID 10970790

16. Very-Long-Chain Enoyl Coenzyme A Reductase, EC 1.3.1.93
   H+ + NADPH + trans,cis-2,17-hexacosadienoyl-CoA → hexacosenoyl-CoA + NADP+  (cytosol)
   Genes: TECR
   Evidence: PMID 10970790

17. Very-Long-Chain 3-Oxoacyl Coenzyme A Synthase, EC 2.3.1.199
   cis-vaccenoyl-CoA + H+ + malonyl-CoA → 3-oxo-13-cis-eicosenoyl-CoA + CO2 + CoA  (cytosol)
   Genes: ELOVL5 or ELOVL1 or ELOVL7 or ELOVL6 or ELOVL2
   Evidence: PMID 10970790

18. Very-Long-Chain 3-Oxoacyl Coenzyme A Reductase, EC 1.1.1.330
   3-oxo-13-cis-eicosenoyl-CoA + H+ + NADPH → 3(S)-hydroxy-13-cis-eicosenoyl-CoA + NADP+  (cytosol)
   Genes: HSD17B12
   Evidence: PMID 10970790

19. Very-Long-Chain (3R)-3-Hydroxyacyl Coenzyme A Dehydratase, EC 4.2.1.134
   3(S)-hydroxy-13-cis-eicosenoyl-CoA → H2O + trans,cis-2,13-eicosadienoyl-CoA  (cytosol)
   Genes: HACD3 or HIGD2A or HACD1 or HACD2
   Evidence: PMID 10970790

20. Very-Long-Chain Enoyl Coenzyme A Reductase, EC 1.3.1.93
   H+ + NADPH + trans,cis-2,13-eicosadienoyl-CoA → (13Z)-eicosenoyl-CoA + NADP+  (cytosol)
   Genes: TECR
   Evidence: PMID 10970790

21. Very-Long-Chain 3-Oxoacyl Coenzyme A Synthase, EC 2.3.1.199
   (7Z)-octadecenoyl-CoA + H+ + malonyl-CoA → 3-oxo-9-cis-eicosenoyl-CoA + CO2 + CoA  (cytosol)
   Genes: ELOVL5 or ELOVL1 or ELOVL7 or ELOVL6 or ELOVL2
   Evidence: PMID 10970790

22. Very-Long-Chain 3-Oxoacyl Coenzyme A Reductase, EC 1.1.1.330
   3-oxo-9-cis-eicosenoyl-CoA + H+ + NADPH → 3(S)-hydroxy-9-cis-eicosenoyl-CoA + NADP+  (cytosol)
   Genes: HSD17B12
   Evidence: PMID 10970790

23. Very-Long-Chain (3R)-3-Hydroxyacyl Coenzyme A Dehydratase, EC 4.2.1.134
   3(S)-hydroxy-9-cis-eicosenoyl-CoA → H2O + trans,cis-2,9-eicosadienoyl-CoA  (cytosol)
   Genes: HACD3 or HIGD2A or HACD1 or HACD2
   Evidence: PMID 10970790

24. Very-Long-Chain Enoyl Coenzyme A Reductase, EC 1.3.1.93
   H+ + NADPH + trans,cis-2,9-eicosadienoyl-CoA → 9-eicosenoyl-CoA + NADP+  (cytosol)
   Genes: TECR
   Evidence: PMID 10970790

25. Very-Long-Chain 3-Oxoacyl Coenzyme A Synthase, EC 2.3.1.199
   9-eicosenoyl-CoA + H+ + malonyl-CoA → 3-oxo-11cis-docosenoyl-CoA + CO2 + CoA  (cytosol)
   Genes: ELOVL5 or ELOVL1 or ELOVL7 or ELOVL6 or ELOVL2
   Evidence: PMID 10970790

26. Very-Long-Chain 3-Oxoacyl Coenzyme A Reductase, EC 1.1.1.330
   3-oxo-11cis-docosenoyl-CoA + H+ + NADPH → 3(S)-hydroxy-11-cis-docosenoyl-CoA + NADP+  (cytosol)
   Genes: HSD17B12
   Evidence: PMID 10970790

27. Very-Long-Chain (3R)-3-Hydroxyacyl Coenzyme A Dehydratase, EC 4.2.1.134
   3(S)-hydroxy-11-cis-docosenoyl-CoA → H2O + trans,cis-2,11-docosadienoyl-CoA  (cytosol)
   Genes: HACD3 or HIGD2A or HACD1 or HACD2
   Evidence: PMID 10970790

28. Very-Long-Chain Enoyl Coenzyme A Reductase, EC 1.3.1.93
   H+ + NADPH + trans,cis-2,11-docosadienoyl-CoA → (11Z)-docosenoyl-CoA + NADP+  (cytosol)
   Genes: TECR
   Evidence: PMID 10970790

29. Very-Long-Chain 3-Oxoacyl Coenzyme A Synthase, EC 2.3.1.199
   (6Z,9Z)-octadecadienoyl-CoA + H+ + malonyl-CoA → 3-oxo-eicosadienoyl-CoA + CO2 + CoA  (cytosol)
   Genes: ELOVL5 or ELOVL1 or ELOVL7 or ELOVL6 or ELOVL2
   Evidence: PMID 10970790

30. Very-Long-Chain 3-Oxoacyl Coenzyme A Reductase, EC 1.1.1.330
   3-oxo-eicosadienoyl-CoA + H+ + NADPH → 3(S)-hydroxy-3-oxo-eicosadienoyl-CoA + NADP+  (cytosol)
   Genes: HSD17B12
   Evidence: PMID 10970790

31. Very-Long-Chain (3R)-3-Hydroxyacyl Coenzyme A Dehydratase, EC 4.2.1.134
   3(S)-hydroxy-3-oxo-eicosadienoyl-CoA → H2O + trans,cis-2,8,11-eicosatrienoyl-CoA  (cytosol)
   Genes: HACD3 or HIGD2A or HACD1 or HACD2
   Evidence: PMID 10970790

32. Very-Long-Chain Enoyl Coenzyme A Reductase, EC 1.3.1.93
   H+ + NADPH + trans,cis-2,8,11-eicosatrienoyl-CoA → (8Z,11Z)-eicosadienoyl-CoA + NADP+  (cytosol)
   Genes: TECR
   Evidence: PMID 10970790

Genes: ELOVL5, ELOVL1, ELOVL7, ELOVL6, ELOVL2, HSD17B12, HACD3, HIGD2A, HACD1, HACD2, TECR